BiGGr 562_61628: Transport (part 1 of 2)
Organism: Escherichia coli (genome 562.61628)
132 reactions and 102 genes.
The model file names no subsystems; reactions are grouped by the subsystem or pathway that their identifiers have in BiGG, VMH, KEGG or MetaCyc, so a group may be only a fragment of its pathway.

1. N-acetylmuramate transport via diffusion (extracellular to periplasm) (__Ecoli_panGEMs__ACMUMtex)
   N-Acetylmuramate [extracellular space] → N-Acetylmuramate [periplasm]
   Genes: BDJGFDGB_02419 or BDJGFDGB_03133 or BDJGFDGB_03626 or BDJGFDGB_04749

2. N-acetylmuramate transport via PEP:Pyr PTS (periplasm) (__Ecoli_panGEMs__ACMUMptspp)
   N-Acetylmuramate [periplasm] + phosphonatoenolpyruvate [cytosol] → N-acetyl-beta-muramate 6-phosphate [cytosol] + pyruvate [cytosol]
   Genes: BDJGFDGB_04954 and BDJGFDGB_04953 and BDJGFDGB_04952 and BDJGFDGB_04967

3. Nitrate reductase (Ubiquinol-8) (__Ecoli_panGEMs__NO3R1bpp)
   nitrate [periplasm] + ubiquinol-8 [cytosol] → H2O [periplasm] + nitrite [periplasm] + ubiquinone-8 [cytosol]
   Genes: BDJGFDGB_03416

4. Nitrite Reductase (Menaquinole-8, periplasm) (__Ecoli_panGEMs__NTRIR4pp)
   2 hydron [periplasm] + 3 menaquinol-8 [cytosol] + nitrite [periplasm] → 2 H2O [periplasm] + 3 menaquinone-8 [cytosol] + ammonium [periplasm]
   Genes: BDJGFDGB_01700 and BDJGFDGB_01702 and BDJGFDGB_01703 and BDJGFDGB_01704

5. DsbA protein reoxidation reaction (anaerobic) (__Ecoli_panGEMs__DSBAO2)
   Periplasmic protein disulfide isomerase I (reduced) [periplasm] + menaquinone-8 [cytosol] → Periplasmic protein disulfide isomerase I (oxidized) [periplasm] + menaquinol-8 [cytosol]
   Genes: BDJGFDGB_03374 and BDJGFDGB_01449

6. Nitrate reductase (Menaquinol-8) (periplasm) (__Ecoli_panGEMs__NO3R2pp)
   2 hydron [cytosol] + menaquinol-8 [cytosol] + nitrate [cytosol] → H2O [cytosol] + 2 hydron [periplasm] + menaquinone-8 [cytosol] + nitrite [cytosol]
   Genes: (BDJGFDGB_03757 and BDJGFDGB_03758 and BDJGFDGB_03756 and BDJGFDGB_03755) or (BDJGFDGB_03417 and BDJGFDGB_03420 and BDJGFDGB_03419 and BDJGFDGB_03418)

7. Coprogen transport via ton system (extracellular) (__Ecoli_panGEMs__CPGNtonex)
   Coprogen [extracellular space] + hydron [periplasm] → Coprogen [periplasm] + hydron [cytosol]
   Genes: BDJGFDGB_03304 and BDJGFDGB_03445 and BDJGFDGB_00475 and BDJGFDGB_00476

8. Coprogen transport via ABC system (periplasm) (__Ecoli_panGEMs__CPGNabcpp)
   ATP(4-) [cytosol] + Coprogen [periplasm] + H2O [cytosol] → ADP(3-) [cytosol] + Coprogen [cytosol] + hydron [cytosol] + phosphate [cytosol]
   Genes: BDJGFDGB_02225 and BDJGFDGB_02227 and BDJGFDGB_02226

9. Nitrate reductase (Ubiquinol-8) (periplasm) (__Ecoli_panGEMs__NO3R1pp)
   2 hydron [cytosol] + nitrate [cytosol] + ubiquinol-8 [cytosol] → H2O [cytosol] + 2 hydron [periplasm] + nitrite [cytosol] + ubiquinone-8 [cytosol]
   Genes: (BDJGFDGB_03757 and BDJGFDGB_03758 and BDJGFDGB_03756 and BDJGFDGB_03755) or (BDJGFDGB_03417 and BDJGFDGB_03420 and BDJGFDGB_03419 and BDJGFDGB_03418)

10. Fe-enterobactin transport via ton system (extracellular) (__Ecoli_panGEMs__FEENTERtonex)
   Fe-enterobactin [extracellular space] + hydron [periplasm] → Fe-enterobactin [periplasm] + hydron [cytosol]
   Genes: BDJGFDGB_02733 and BDJGFDGB_03445 and BDJGFDGB_00475 and BDJGFDGB_00476

11. Fe-enterobactin transport via ABC system (periplasm) (__Ecoli_panGEMs__FEENTERabcpp)
   ATP(4-) [cytosol] + Fe-enterobactin [periplasm] + H2O [cytosol] → ADP(3-) [cytosol] + Fe-enterobactin [cytosol] + hydron [cytosol] + phosphate [cytosol]
   Genes: BDJGFDGB_02741 and BDJGFDGB_02744 and BDJGFDGB_02742 and BDJGFDGB_02740

12. thymidine transport in via proton symport (periplasm) (THMDt2pp:2)
   hydron [periplasm] + thymidine [periplasm] ⇌ hydron [cytosol] + thymidine [cytosol]
   Genes: GAP

13. adenosine transport in via proton symport (periplasm) (ADNt2pp:2)
   adenosine [periplasm] + hydron [periplasm] ⇌ adenosine [cytosol] + hydron [cytosol]
   Genes: GAP

14. cytidine transport in via proton symport (periplasm) (CYTDt2pp:2)
   cytidine [periplasm] + hydron [periplasm] ⇌ cytidine [cytosol] + hydron [cytosol]
   Genes: GAP

15. Ferroxamine (minus Fe3) secretion (to extracellular) (__Ecoli_panGEMs__FEOXAMUtex)
   Ferroxamine minus Fe(3) [periplasm] + hydron [periplasm] → Ferroxamine minus Fe(3) [extracellular space] + hydron [cytosol]

16. Fe(III)hydroxamate unloaded secretion (extracellular) (__Ecoli_panGEMs__FE3HOXUtpp)
   Fe(III)hydoxamate, unloaded [periplasm] + hydron [periplasm] → Fe(III)hydoxamate, unloaded [extracellular space] + hydron [cytosol]

17. Ferroxamine (minus Fe3) secretion (to periplasm) (__Ecoli_panGEMs__FEOXAMUtpp)
   Ferroxamine minus Fe(3) [cytosol] + hydron [periplasm] → Ferroxamine minus Fe(3) [periplasm] + hydron [cytosol]

18. Ferrichrome (minus Fe) secretion (to periplasm) (__Ecoli_panGEMs__FECRMUtpp)
   Ferrichrome minus Fe(III) [cytosol] + hydron [periplasm] → Ferrichrome minus Fe(III) [periplasm] + hydron [cytosol]

19. Ferrichrome (minus Fe) secretion (to extracellular) (__Ecoli_panGEMs__FECRMUtex)
   Ferrichrome minus Fe(III) [periplasm] + hydron [periplasm] → Ferrichrome minus Fe(III) [extracellular space] + hydron [cytosol]

20. Nitrite Reductase (Ubiquinole-8, periplasm) (__Ecoli_panGEMs__NTRIR3pp)
   2 hydron [periplasm] + nitrite [periplasm] + 3 ubiquinol-8 [cytosol] → 2 H2O [periplasm] + ammonium [periplasm] + 3 ubiquinone-8 [cytosol]
   Genes: BDJGFDGB_01701

21. GlcNAc-anhMurNAc tripeptide transport in via proton symport (periplasm) (__Ecoli_panGEMs__AGM3Pt2pp)
   N-Acetyl-D-glucosamine(anhydrous)N-Acetylmuramyl-tripeptide [periplasm] + hydron [periplasm] → N-Acetyl-D-glucosamine(anhydrous)N-Acetylmuramyl-tripeptide [cytosol] + hydron [cytosol]
   Genes: BDJGFDGB_02582

22. GlcNAc-anhMurNAc tetrapeptide transport in via proton symport (periplasm) (__Ecoli_panGEMs__AGM4Pt2pp)
   N-Acetyl-D-glucosamine(anhydrous)N-Acetylmuramyl-tetrapeptide [periplasm] + hydron [periplasm] → N-Acetyl-D-glucosamine(anhydrous)N-Acetylmuramyl-tetrapeptide [cytosol] + hydron [cytosol]
   Genes: BDJGFDGB_02582

23. GlcNAc-anhMurNAc transport in via proton symport (periplasm) (__Ecoli_panGEMs__AGMt2pp)
   N-Acetyl-D-glucosamine(anhydrous)N-Acetylmuramic acid [periplasm] + hydron [periplasm] → N-Acetyl-D-glucosamine(anhydrous)N-Acetylmuramic acid [cytosol] + hydron [cytosol]
   Genes: BDJGFDGB_02582

24. Coprogen unloaded secretion (__Ecoli_panGEMs__CPGNUtpp)
   Coprogen unloaded (no Fe(III)) [cytosol] + hydron [periplasm] → Coprogen unloaded (no Fe(III)) [periplasm] + hydron [cytosol]

25. Coprogen unloaded secretion (extracellular) (__Ecoli_panGEMs__CPGNUtex)
   Coprogen unloaded (no Fe(III)) [periplasm] + hydron [periplasm] → Coprogen unloaded (no Fe(III)) [extracellular space] + hydron [cytosol]

26. Ferrichrome transport via ton system (extracellular) (__Ecoli_panGEMs__FECRMtonex)
   Ferrichrome [extracellular space] + hydron [periplasm] → Ferrichrome [periplasm] + hydron [cytosol]
   Genes: BDJGFDGB_03445 and BDJGFDGB_00475 and BDJGFDGB_00476 and BDJGFDGB_02224

27. Ferrichrome transport via ABC system (periplasm) (__Ecoli_panGEMs__FECRMabcpp)
   ATP(4-) [cytosol] + Ferrichrome [periplasm] + H2O [cytosol] → ADP(3-) [cytosol] + Ferrichrome [cytosol] + hydron [cytosol] + phosphate [cytosol]
   Genes: BDJGFDGB_02227 and BDJGFDGB_02226 and BDJGFDGB_02225

28. Aerobactin transport via ton system (extracellular) (__Ecoli_panGEMs__ARBTNtonex)
   Aerobactin [extracellular space] + hydron [periplasm] → Aerobactin [periplasm] + hydron [cytosol]

29. Aerobactin transport via ABC system (periplasm) (__Ecoli_panGEMs__ARBTNabcpp)
   Aerobactin [periplasm] + ATP(4-) [cytosol] + H2O [cytosol] → ADP(3-) [cytosol] + Aerobactin [cytosol] + hydron [cytosol] + phosphate [cytosol]
   Genes: BDJGFDGB_02225 and BDJGFDGB_02227 and BDJGFDGB_02226

30. Fe(III)hydroxamine transport via ton system (extracellular) (__Ecoli_panGEMs__FE3HOXtonex)
   Fe(III)hydroxamate [extracellular space] + hydron [periplasm] → Fe(III)hydroxamate [periplasm] + hydron [cytosol]
   Genes: BDJGFDGB_03445 and BDJGFDGB_00475 and BDJGFDGB_00476 and BDJGFDGB_02224

31. Ferric-dicitrate transport via ABC system (periplasm) (__Ecoli_panGEMs__FE3HOXabcpp)
   ATP(4-) [cytosol] + Fe(III)hydroxamate [periplasm] + H2O [cytosol] → ADP(3-) [cytosol] + Fe(III)hydroxamate [cytosol] + hydron [cytosol] + phosphate [cytosol]
   Genes: BDJGFDGB_02225 and BDJGFDGB_02226 and BDJGFDGB_02227

32. Fe(III)hydroxamate unloaded secretion (__Ecoli_panGEMs__FE3HOXUtex)
   Fe(III)hydoxamate, unloaded [cytosol] + hydron [periplasm] → Fe(III)hydoxamate, unloaded [periplasm] + hydron [cytosol]

33. Ferric 2,3-dihydroxybenzoylserine transport via ton system (extracellular) (__Ecoli_panGEMs__FE3DHBZStonex)
   Ferric 2,3-dihydroxybenzoylserine [extracellular space] + hydron [periplasm] → Ferric 2,3-dihydroxybenzoylserine [periplasm] + hydron [cytosol]
   Genes: (BDJGFDGB_03445 and BDJGFDGB_00475 and BDJGFDGB_00476 and BDJGFDGB_02992) or (BDJGFDGB_03445 and BDJGFDGB_00475 and BDJGFDGB_00476 and BDJGFDGB_04618)

34. Ferroxamine transport via ton system (extracellular) (__Ecoli_panGEMs__FEOXAMtonex)
   Generic ferrioxamine-Fe-III [extracellular space] + hydron [periplasm] → Generic ferrioxamine-Fe-III [periplasm] + hydron [cytosol]
   Genes: BDJGFDGB_02224 and BDJGFDGB_03445 and BDJGFDGB_00475 and BDJGFDGB_00476

35. Ferroxamine transport via ABC system (periplasm) (__Ecoli_panGEMs__FEOXAMabcpp)
   ATP(4-) [cytosol] + Generic ferrioxamine-Fe-III [periplasm] + H2O [cytosol] → ADP(3-) [cytosol] + Generic ferrioxamine-Fe-III [cytosol] + hydron [cytosol] + phosphate [cytosol]
   Genes: BDJGFDGB_02226 and BDJGFDGB_02227 and BDJGFDGB_02225

36. 2,3-diaminopropionate transport in via proton symport (__Ecoli_panGEMs__23DAPPAt2pp)
   2,3-diaminopropionate [periplasm] + hydron [periplasm] → 2,3-diaminopropionate [cytosol] + hydron [cytosol]

37. Fusidic acid transport via TolC system (__Ecoli_panGEMs__FUSAtpp)
   Fusidic acid [periplasm] + hydron [periplasm] → Fusidic acid [extracellular space] + hydron [cytosol]
   Genes: (BDJGFDGB_02616 and BDJGFDGB_00503 and BDJGFDGB_02615) or (BDJGFDGB_02616 and BDJGFDGB_00503 and BDJGFDGB_05006)

38. Fusidic acid transport via diffusion (extracellular to periplasm) (__Ecoli_panGEMs__FUSAtex)
   Fusidic acid [extracellular space] ⇌ Fusidic acid [periplasm]
   Genes: BDJGFDGB_04749 or BDJGFDGB_03133 or BDJGFDGB_03626 or BDJGFDGB_02419

39. Indole transport via proton symport, irreversible (periplasm) (INDOLEt2pp:2)
   hydron [periplasm] + 3H-indole [periplasm] → hydron [cytosol] + 3H-indole [cytosol]
   Genes: BDJGFDGB_00654

40. 1-O-methyl-Beta-D-glucuronate transport via proton symport (periplasm) (__Ecoli_panGEMs__METGLCURt2pp)
   hydron [periplasm] + 1-O-methyl-Beta-D-glucuronate [periplasm] → hydron [cytosol] + 1-O-methyl-Beta-D-glucuronate [cytosol]
   Genes: BDJGFDGB_03965

41. Ferric-dicitrate transport via ton system (extracellular) (__Ecoli_panGEMs__FE3DCITtonex)
   Fe(III)dicitrate [extracellular space] + hydron [periplasm] → Fe(III)dicitrate [periplasm] + hydron [cytosol]
   Genes: GAP

42. Iron transport from ferric-dicitrate via ABC system (periplasm) (__Ecoli_panGEMs__FE3DCITabcpp)
   ATP(4-) [cytosol] + Fe(III)dicitrate [periplasm] + H2O [cytosol] → ADP(3-) [cytosol] + 2 citrate(3-) [cytosol] + iron(3+) [cytosol] + hydron [cytosol] + phosphate [cytosol]
   Genes: GAP

43. Nitrate reductase (Menaquinol-8) (periplasm) (__Ecoli_panGEMs__NO3R2bpp)
   menaquinol-8 [cytosol] + nitrate [periplasm] → H2O [periplasm] + menaquinone-8 [cytosol] + nitrite [periplasm]
   Genes: BDJGFDGB_04740 and BDJGFDGB_04737 and BDJGFDGB_04735

44. L-ascorbate transport via PEP:Pyr PTS (periplasm) (__Ecoli_panGEMs__ASCBptspp)
   L-ascorbic acid [periplasm] + phosphonatoenolpyruvate [cytosol] → L-ascorbate-6-phosphate [cytosol] + pyruvate [cytosol]
   Genes: BDJGFDGB_01837 and BDJGFDGB_01835 and BDJGFDGB_04952 and BDJGFDGB_04953 and BDJGFDGB_01836

45. Maltotriose transport via diffusion (extracellular to periplasm) irreversible (__Ecoli_panGEMs__MALTTRtexi)
   Maltotriose [extracellular space] → Maltotriose [periplasm]
   Genes: BDJGFDGB_01658

46. Maltotriose transport via ABC system (periplasm) (__Ecoli_panGEMs__MALTTRabcpp)
   ATP(4-) [cytosol] + H2O [cytosol] + Maltotriose [periplasm] → ADP(3-) [cytosol] + hydron [cytosol] + Maltotriose [cytosol] + phosphate [cytosol]
   Genes: BDJGFDGB_01656 and BDJGFDGB_01657 and BDJGFDGB_01655 and BDJGFDGB_01654

47. MaltotetraoseMaltotriose transport via diffusion (extracellular to periplasm) irreversible (__Ecoli_panGEMs__MALTTTRtexi)
   Maltotetraose [extracellular space] → Maltotetraose [periplasm]
   Genes: BDJGFDGB_01658

48. Maltotetraose transport via ABC system (periplasm) (__Ecoli_panGEMs__MALTTTRabcpp)
   ATP(4-) [cytosol] + H2O [cytosol] + Maltotetraose [periplasm] → ADP(3-) [cytosol] + hydron [cytosol] + Maltotetraose [cytosol] + phosphate [cytosol]
   Genes: BDJGFDGB_01655 and BDJGFDGB_01654 and BDJGFDGB_01656 and BDJGFDGB_01657

49. MaltopentaoseMaltotriose transport via diffusion (extracellular to periplasm) irreversible (__Ecoli_panGEMs__MALTPTtexi)
   Maltopentaose [extracellular space] → Maltopentaose [periplasm]
   Genes: BDJGFDGB_01658

50. Maltopentaose transport via ABC system (periplasm) (__Ecoli_panGEMs__MALTPTabcpp)
   ATP(4-) [cytosol] + H2O [cytosol] + Maltopentaose [periplasm] → ADP(3-) [cytosol] + hydron [cytosol] + Maltopentaose [cytosol] + phosphate [cytosol]
   Genes: BDJGFDGB_01657 and BDJGFDGB_01654 and BDJGFDGB_01655 and BDJGFDGB_01656

51. Thiosulfate transport via diffusion (extracellular to periplasm) (__Ecoli_panGEMs__TSULtex)
   Thiosulfate [extracellular space] ⇌ Thiosulfate [periplasm]
   Genes: BDJGFDGB_02419 or BDJGFDGB_03133 or BDJGFDGB_03626 or BDJGFDGB_04749

52. Thiosulfate transport via ABC system (periplasm) (__Ecoli_panGEMs__TSULabcpp)
   ATP(4-) [cytosol] + H2O [cytosol] + Thiosulfate [periplasm] → ADP(3-) [cytosol] + hydron [cytosol] + phosphate [cytosol] + Thiosulfate [cytosol]
   Genes: (BDJGFDGB_04959 and BDJGFDGB_04958 and BDJGFDGB_04960 and BDJGFDGB_01520) or (BDJGFDGB_04958 and BDJGFDGB_04961 and BDJGFDGB_04960 and BDJGFDGB_04959)

53. Lipid (cold) A transport via ABC system (periplasm) (__Ecoli_panGEMs__LIPACabcpp)
   ATP(4-) [cytosol] + H2O [cytosol] + Cold adapted KDO(2)-lipid (A) [cytosol] → ADP(3-) [cytosol] + hydron [cytosol] + Cold adapted KDO(2)-lipid (A) [periplasm] + phosphate [cytosol]
   Genes: BDJGFDGB_03116

54. Cold lipid A transport via ABC system (periplasm to extracellular) (__Ecoli_panGEMs__CLIPAabctex)
   ATP(4-) [cytosol] + H2O [cytosol] + Cold adapted KDO(2)-lipid (A) [periplasm] → ADP(3-) [cytosol] + hydron [cytosol] + Cold adapted KDO(2)-lipid (A) [extracellular space] + phosphate [cytosol]
   Genes: BDJGFDGB_01908 and BDJGFDGB_01907 and BDJGFDGB_00698 and BDJGFDGB_00700 and BDJGFDGB_00699 and BDJGFDGB_02121 and BDJGFDGB_02799

55. D-methionine transport via diffusion (extracellular to periplasm) (__Ecoli_panGEMs__METDtex)
   D-Methionine [extracellular space] ⇌ D-Methionine [periplasm]
   Genes: BDJGFDGB_02419 or BDJGFDGB_03133 or BDJGFDGB_03626 or BDJGFDGB_04749

56. D-methionine transport via ABC system (periplasm) (__Ecoli_panGEMs__METDabcpp)
   ATP(4-) [cytosol] + H2O [cytosol] + D-Methionine [periplasm] → ADP(3-) [cytosol] + hydron [cytosol] + D-Methionine [cytosol] + phosphate [cytosol]
   Genes: BDJGFDGB_02280 and BDJGFDGB_02281 and BDJGFDGB_02279

57. 1,4-alpha-D-glucan transport via diffusion (extracellular to periplasm) irreversible (__Ecoli_panGEMs__14GLUCANtexi)
   1,4-alpha-D-glucan [extracellular space] → 1,4-alpha-D-glucan [periplasm]
   Genes: BDJGFDGB_01658

58. 1,4-alpha-D-glucan transport via ABC system (periplasm) (__Ecoli_panGEMs__14GLUCANabcpp)
   1,4-alpha-D-glucan [periplasm] + ATP(4-) [cytosol] + H2O [cytosol] → 1,4-alpha-D-glucan [cytosol] + ADP(3-) [cytosol] + hydron [cytosol] + phosphate [cytosol]
   Genes: BDJGFDGB_01654 and BDJGFDGB_01656 and BDJGFDGB_01657 and BDJGFDGB_01655

59. LalaDgluMdapDala (pentapeptide) transport via diffusion (extracellular to periplasm) (__Ecoli_panGEMs__4PEPTtex)
   L-alanine-D-glutamate-meso-2,6-diaminoheptanedioate-D-alanine [extracellular space] ⇌ L-alanine-D-glutamate-meso-2,6-diaminoheptanedioate-D-alanine [periplasm]
   Genes: BDJGFDGB_02419 or BDJGFDGB_03133 or BDJGFDGB_03626 or BDJGFDGB_04749

60. Tetrapeptide (LalaDgluMdapDala) transport via ABC system (periplasm) (__Ecoli_panGEMs__4PEPTabcpp)
   L-alanine-D-glutamate-meso-2,6-diaminoheptanedioate-D-alanine [periplasm] + ATP(4-) [cytosol] + H2O [cytosol] → L-alanine-D-glutamate-meso-2,6-diaminoheptanedioate-D-alanine [cytosol] + ADP(3-) [cytosol] + hydron [cytosol] + phosphate [cytosol]
   Genes: (BDJGFDGB_03435 and BDJGFDGB_03440 and BDJGFDGB_03437 and BDJGFDGB_03438 and BDJGFDGB_03439) or (BDJGFDGB_04644 and BDJGFDGB_04647 and BDJGFDGB_04645 and BDJGFDGB_04646)

61. LalaDgluMdap (tripeptide) transport via diffusion (extracellular to periplasm) (__Ecoli_panGEMs__3PEPTtex)
   L-alanine-D-glutamate-meso-2,6-diaminoheptanedioate [extracellular space] ⇌ L-alanine-D-glutamate-meso-2,6-diaminoheptanedioate [periplasm]
   Genes: BDJGFDGB_02419 or BDJGFDGB_03133 or BDJGFDGB_03626 or BDJGFDGB_04749

62. Tripeptide (LalaDgluMdap) transport via ABC system (periplasm) (__Ecoli_panGEMs__3PEPTabcpp)
   L-alanine-D-glutamate-meso-2,6-diaminoheptanedioate [periplasm] + ATP(4-) [cytosol] + H2O [cytosol] → L-alanine-D-glutamate-meso-2,6-diaminoheptanedioate [cytosol] + ADP(3-) [cytosol] + hydron [cytosol] + phosphate [cytosol]
   Genes: (BDJGFDGB_03438 and BDJGFDGB_03440 and BDJGFDGB_03437 and BDJGFDGB_03523 and BDJGFDGB_03439) or (BDJGFDGB_04644 and BDJGFDGB_04647 and BDJGFDGB_04645 and BDJGFDGB_04646) or (BDJGFDGB_03438 and BDJGFDGB_03440 and BDJGFDGB_03439 and BDJGFDGB_03437 and BDJGFDGB_03435)

63. GlcNAc-anhMurNAc transport via diffusion (extracellular to periplasm) (__Ecoli_panGEMs__ANHGMtex)
   N-Acetyl-D-glucosamine(anhydrous)N-Acetylmuramic acid [extracellular space] ⇌ N-Acetyl-D-glucosamine(anhydrous)N-Acetylmuramic acid [periplasm]
   Genes: BDJGFDGB_02419 or BDJGFDGB_03133 or BDJGFDGB_03626 or BDJGFDGB_04749

64. Transport (cytoplasm to periplasm) (__Ecoli_panGEMs__ULA4Ntppi)
   Undecaprenyl phosphate-4-amino-4-deoxy-L-arabinose [cytosol] → Undecaprenyl phosphate-4-amino-4-deoxy-L-arabinose [periplasm]
   Genes: BDJGFDGB_04796 and BDJGFDGB_04795

65. 2-Acyl-sn-glycero-3-phosphoethanolamine (n-C12:0) transporter via facilitated diffusion (periplasm) (__Ecoli_panGEMs__2AGPE120tipp)
   2-Acyl-sn-glycero-3-phosphoethanolamine (n-C12:0) [periplasm] → 2-Acyl-sn-glycero-3-phosphoethanolamine (n-C12:0) [cytosol]
   Genes: BDJGFDGB_00256

66. 2-Acyl-sn-glycero-3-phosphatidate (n-C12:0) transporter via facilitated diffusion (periplasm) (__Ecoli_panGEMs__2AGPA120tipp)
   2-dodecanoyl-sn-glycerol 3-phosphate [periplasm] → 2-dodecanoyl-sn-glycerol 3-phosphate [cytosol]
   Genes: BDJGFDGB_00256

67. 2-Acyl-sn-glycero-3-phosphoglycerol (n-C18:0) transporter via facilitated diffusion (periplasm) (__Ecoli_panGEMs__2AGPG180tipp)
   2-Acyl-sn-glycero-3-phosphoglycerol (n-C18:0) [periplasm] → 2-Acyl-sn-glycero-3-phosphoglycerol (n-C18:0) [cytosol]
   Genes: BDJGFDGB_00256

68. 2-Acyl-sn-glycero-3-phosphoglycerol (n-C14:1) transporter via facilitated diffusion (periplasm) (__Ecoli_panGEMs__2AGPG141tipp)
   2-Acyl-sn-glycero-3-phosphoglycerol (n-C14:1) [periplasm] → 2-Acyl-sn-glycero-3-phosphoglycerol (n-C14:1) [cytosol]
   Genes: BDJGFDGB_00256

69. 2-Acyl-sn-glycero-3-phosphoglycerol (n-C16:1) transporter via facilitated diffusion (periplasm) (__Ecoli_panGEMs__2AGPG161tipp)
   2-Acyl-sn-glycero-3-phosphoglycerol (n-C16:1) [periplasm] → 2-Acyl-sn-glycero-3-phosphoglycerol (n-C16:1) [cytosol]
   Genes: BDJGFDGB_00256

70. 2-Acyl-sn-glycero-3-phosphoglycerol (n-C18:1) transporter via facilitated diffusion (periplasm) (__Ecoli_panGEMs__2AGPG181tipp)
   2-Acyl-sn-glycero-3-phosphoglycerol (n-C18:1) [periplasm] → 2-Acyl-sn-glycero-3-phosphoglycerol (n-C18:1) [cytosol]
   Genes: BDJGFDGB_00256

71. Phosphatidylglycerol transport via ABC system (n-C16:1, periplasm) (__Ecoli_panGEMs__PG161abcpp)
   ATP(4-) [cytosol] + H2O [cytosol] + Phosphatidylglycerol (dihexadec-9-enoyl, n-C16:1) [cytosol] → ADP(3-) [cytosol] + hydron [cytosol] + Phosphatidylglycerol (dihexadec-9-enoyl, n-C16:1) [periplasm] + phosphate [cytosol]
   Genes: BDJGFDGB_03116

72. Phosphatidylglycerophosphate transport via ABC system (n-C12:0, periplasm) (__Ecoli_panGEMs__PGP120abcpp)
   ATP(4-) [cytosol] + H2O [cytosol] + Phosphatidylglycerophosphate (didodecanoyl, n-C12:0) [cytosol] → ADP(3-) [cytosol] + hydron [cytosol] + Phosphatidylglycerophosphate (didodecanoyl, n-C12:0) [periplasm] + phosphate [cytosol]
   Genes: BDJGFDGB_03116